Nitrotoluene degradation in Streptococcus pyogenes Alab49
Subsystem of 487215.4 (emmamglass/PATHGENN), a genome-scale metabolic model of Streptococcus pyogenes Alab49. It holds 3 reactions and 2 genes.
The model file names no subsystems; reactions are grouped by the subsystem or pathway that their identifiers have in BiGG, VMH, KEGG or MetaCyc, so a group may be only a fragment of its pathway.
Identifiers like mart:BTR34_17635 are KEGG genes, often of other species, which seem to stand in for this genome's matching genes.

1. rxn07804 (rxn07804_c), EC 1.-.-.-
   Trinitrotoluene + 2 NADPH + 2 H+ ⇌ 4-Hydroxylamino-2,6-dinitrotoluene + H2O + 2 NADP  (cytosol)
   Genes: mart:BTR34_17635 or caph:CGC49_06600

2. rxn07807 (rxn07807_c), EC 1.-.-.-
   2 NADH + 2 H+ + Trinitrotoluene ⇌ H2O + 2 NAD + 4-Hydroxylamino-2,6-dinitrotoluene  (cytosol)
   Genes: mart:BTR34_17635 or caph:CGC49_06600

3. rxn07832 (rxn07832_c), EC 1.-.-.-
   2 NADH + 2 H+ + Trinitrotoluene ⇌ 2-Hydroxylamino-4,6-dinitrotoluene + H2O + 2 NAD  (cytosol)
   Genes: mart:BTR34_17635 or caph:CGC49_06600